Model Exported from COBRA Toolbox (jensenlab/BacterAI): Valine, leucine and isoleucine biosynthesis
Organism: an organism or community that the file does not name
12 reactions and 9 genes.
The model file names no subsystems; reactions are grouped by the subsystem or pathway that their identifiers have in BiGG, VMH, KEGG or MetaCyc, so a group may be only a fragment of its pathway.

- NAD + 3-Isopropylmalate <-> NADH + H+ + 2-isopropyl-3-oxosuccinate in the cytosol. 3-Isopropylmalate:NAD+ oxidoreductase (EC 1.1.1.85), encoded by SMU_1383.
- H+ + 2-isopropyl-3-oxosuccinate -> CO2 + 4-Methyl-2-oxopentanoate in the cytosol. 2-Oxo-4-methyl-3-carboxypentanoate decarboxylation, encoded by non-enzymatic.
- H2O + Acetyl-CoA + 3-Methyl-2-oxobutanoate -> CoA + H+ + 2-Isopropylmalate in the cytosol. 3-Carboxy-3-hydroxy-4-methylpentanoate 3-methyl-2-oxobutanoate-lyase (EC 2.3.3.13), encoded by SMU_1384.
- L-Alanine + 3-Methyl-2-oxobutanoate <-> Pyruvate + L-Valine in the cytosol. L-Valine:pyruvate aminotransferase (EC 2.6.1.66), encoded by SMU_1826.
- Pyruvate + H+ + 2-Oxobutyrate -> CO2 + 2-Aceto-2-hydroxybutanoate in the cytosol. 2-aceto-2-hydroxybutanoate synthase (EC 2.2.1.6), encoded by SMU_1452 and SMU_231 and SMU_232.
- 2-Aceto-2-hydroxybutanoate <-> (R)-3-Hydroxy-3-methyl-2-oxopentanoate in the cytosol. (S)-2-Aceto-2-hydroxybutanoate:NADP+ oxidoreductase (isomerizing) (EC 1.1.1.86), encoded by SMU_233.
- NADPH + H+ + (R)-3-Hydroxy-3-methyl-2-oxopentanoate <-> NADP + 2,3-Dihydroxy-3-methylvalerate in the cytosol. (R)-2,3-Dihydroxy-3-methylpentanoate:NADP+ oxidoreductase (EC 1.1.1.86), encoded by SMU_233.
- 2,3-Dihydroxy-3-methylvalerate -> H2O + (S)-3-Methyl-2-oxopentanoate in the cytosol. (R)-2,3-Dihydroxy-3-methylpentanoate hydro-lyase (EC 4.2.1.9), encoded by SMU_2128.
- 2 Pyruvate + H+ -> CO2 + (S)-2-Acetolactate in the cytosol. (S)-2-acetolactate pyruvate-lyase (carboxylating) (EC 2.2.1.6), encoded by SMU_1452 and SMU_231 and SMU_232.
- (S)-2-Acetolactate <-> 2-Oxo-3-hydroxyisovalerate in the cytosol. (S)-2-Acetolactate methylmutase (EC 1.1.1.86), encoded by SMU_233.
- NADPH + H+ + 2-Oxo-3-hydroxyisovalerate <-> NADP + (R)-2,3-Dihydroxy-isovalerate in the cytosol. (R)-2,3-Dihydroxy-3-methylbutanoate:NADP+ oxidoreductase (EC 1.1.1.86), encoded by SMU_233.
- (R)-2,3-Dihydroxy-isovalerate -> H2O + 3-Methyl-2-oxobutanoate in the cytosol. (R)-2,3-Dihydroxy-3-methylbutanoate hydro-lyase (EC 4.2.1.9), encoded by SMU_2128.

Genes: SMU_1384, SMU_1826, non-enzymatic, SMU_1383, SMU_233, SMU_2128, SMU_1452, SMU_231, SMU_232